EMBL GEMs Holdemania massiliensis AP2: Reactions with no subsystem
Organism: Holdemania massiliensis AP2
4 reactions and 3 genes.

- 3-Phospho-D-glycerate <-> D-Glycerate 2-phosphate in the cytosol. Phosphoglycerate mutase (EC 5.4.2.12), encoded by WP_020225829.1.
- 0.000215957 10-Formyltetrahydrofolate + 0.497466 L-Alanine + 0.000215957 S-Adenosyl-L-methionine + 0.286451 L-Arginine + 0.233442 L-Asparagine + 0.233442 L-Aspartate + 52.4155 ATP + 0.00504062 Calcium + 0.00504062 Chloride + 0.000557809 Coenzyme A + 9.68419e-05 Co2+ + 0.129292 CTP + 0.000686609 Cu2+ + 0.0886878 L-Cysteine + 0.0253397 DATP + 0.0261638 DCTP + 0.0261638 DGTP + 0.0253397 DTTP + 0.000215957 Flavin adenine dinucleotide oxidized + 0.00650293 Fe2+ + 0.00756142 Fe3+ + 0.254849 L-Glutamine + 0.254849 L-Glutamate + 0.59329 Glycine + 0.208303 GTP + 47.0666 H2O + 0.0917461 L-Histidine + 0.281354 L-Isoleucine + 0.189029 Potassium + 0.436303 L-Leucine + 0.332324 L-Lysine + 0.148832 L-Methionine + 0.00840103 Magnesium + 0.000215957 5,10-Methylenetetrahydrofolate + 0.000669178 Mn2+ + 9.68419e-05 Menaquinol 8 + 0.00177318 Nicotinamide adenine dinucleotide + 0.000432883 Nicotinamide adenine dinucleotide phosphate + 0.179414 L-Phenylalanine + 0.214074 L-Proline + 0.000215957 Pyridoxal 5'-phosphate + 0.000215957 Riboflavin + 0.208977 L-Serine + 0.004201 Sulfate + 0.000215957 5,6,7,8-Tetrahydrofolate + 0.000215957 Thiamine diphosphate + 0.245675 L-Threonine + 0.0550478 L-Tryptophan + 0.133541 L-Tyrosine + 0.0968419 Undecaprenyl-diphospho-N-acetylmuramoyl-(N-acetylglucosamine)-L-ala-D-glu-meso-2,6-diaminopimeloyl-D-ala-D-ala + 0.139553 UTP + 0.409798 L-Valine + 0.000330231 Zinc -> 52.2462 ADP + 52.2462 H+ + 52.242 Phosphate + 0.749462 Diphosphate in the cytosol. Biomass reaction, no gene assigned.
- H+ + Nicotinamide adenine dinucleotide - reduced + 2 Nicotinamide adenine dinucleotide phosphate + Ferredoxin (reduced form 4:2) -> Nicotinamide adenine dinucleotide + 2 Nicotinamide adenine dinucleotide phosphate - reduced + Ferredoxin (oxidized form 4:2) in the cytosol. Ferredoxin : nadp reductase, encoded by WP_020223396.1.
- Coenzyme A + Pyruvate + Ferredoxin (oxidized form 4:2) <-> Acetyl-CoA + CO2 + H+ + Ferredoxin (reduced form 4:2) in the cytosol. Pyruvate synthase, encoded by WP_020223850.1.

Genes: WP_020223396.1, WP_020225829.1, WP_020223850.1